One subsystem of 33036.0 (lanl/friendlyNets), a genome-scale metabolic model of Anaerococcus tetradius: 3 reactions and 3 genes.
The model file names no subsystems; reactions are grouped by the subsystem or pathway that their identifiers have in BiGG, VMH, KEGG or MetaCyc, so a group may be only a fragment of its pathway.

1. ATP:glycerol 3-phosphotransferase, EC 2.7.1.30
   ATP + Glycerol → ADP + H+ + Glycerol-3-phosphate  (cytosol)
   Genes: WP_040349419.1

2. Glycerol:NAD+ oxidoreductase, EC 1.1.1.-, 1.1.1.1, 1.1.1.21
   NAD + Glycerol ⇌ NADH + H+ + D-Glyceraldehyde  (cytosol)
   Genes: WP_060929820.1

3. D-Glyceraldehyde:NAD+ oxidoreductase, EC 1.2.1.3
   H2O + NAD + D-Glyceraldehyde → NADH + 2 H+ + Glycerate  (cytosol)
   Genes: WP_060929339.1

Genes: WP_040349419.1, WP_060929820.1, WP_060929339.1

Subsystem: Glycerolipid metabolism